pair7_40-310REF (csiro/PLUM): Reactions with no subsystem
Organism: Pseudomonas aeruginosa PAO1
26 reactions and 15 genes.

1. alpha 1,3-glucosyltransferase (PA_CORE3s)
   Pseudomonas aeruginosa LPS core precursor 2 + KDO2-lipidA + UDPgalactose → Pseudomonas aeruginosa LPS core precursor 3 + KDO2-lipidA + UDP  (cytosol)
   Genes: waaG [PA5010]

2. (3R)-3-Hydroxyhexanoyl-[acyl-carrier-protein]:NADP+ oxidoreductase (HHYR2)
   3-Oxohexanoyl-[acyl-carrier protein] + H+ + Nicotinamide adenine dinucleotide phosphate - reduced → (R)-3-Hydroxyhexanoyl-[acp] + Nicotinamide adenine dinucleotide phosphate  (cytosol)
   Genes: fabG [PA2967] or PA1827 or PA4148 or PA4162 or PA3106 or PA3106 or PA4786 or PA5524

3. 3-deoxy-D-arabino-heptulosonate 7-phosphate synthetase (DAHPS)
   D-Erythrose 4-phosphate + H2O + Phosphoenolpyruvate → 2-Dehydro-3-deoxy-D-arabino-heptonate 7-phosphate + Phosphate  (cytosol)
   Genes: PA1750 or PA2943

4. UDP-3-0-acyl N-acetylglucosamine deacetylase (PA_UHGADA)
   UDP-3-O-(3OH-C10:0)-N-acetylglucosamine + H2O → UDP-3-O-(3OH-C10:0)-D-glucosamine + Acetate  (cytosol)
   Genes: lpxC [PA4406]

5. 3-deoxy-manno-octulosonate cytidylyltransferase (DMOCT)
   CTP + 3-Deoxy-D-manno-2-octulosonate → CMP-3-deoxy-D-manno-octulosonate + Diphosphate  (cytosol)
   Genes: kdsB [PA2979]

6. CDPdiacylglycerol-serine O-phosphatidyltransferase reversible (CDPDSPr_PA)
   0.02 CDPdiacylglycerol + L-Serine ⇌ CMP + 0.02 phosphatidylserine + H+  (cytosol)
   Genes: pssA [PA4693]

7. Tetradecanoyl-[acyl-carrier-protein]:malonyl-[acyl-carrier-protein]  C-acyltransferase (MCMAT7)
   Malonyl-[acyl-carrier protein] + Myristoyl-ACP (n-C14:0ACP) + H+ → 3-Oxohexadecanoyl-[acp] + acyl carrier protein + CO2  (cytosol)
   Genes: fabB [PA1609]

8. ketol-acid reductoisomerase (2-Aceto-2-hydroxybutanoate) (KARA2i)
   (S)-2-Aceto-2-hydroxybutanoate + H+ + Nicotinamide adenine dinucleotide phosphate - reduced → (R)-2,3-Dihydroxy-3-methylpentanoate + Nicotinamide adenine dinucleotide phosphate  (cytosol)
   Genes: ilvC [PA4694]

9. Phospholipase A2(C16:0,C16:0) (PLA2_1_16_0_16_0)
   Phosphatidyl ethanolamine(plasmodium,C16:0,C16:0) + H2O → Hexadecanoate (n-C16:0) + Lysophosphatidyl ethanolamine(plasmodium,C16:0) + H+  (cytosol)

10. 2-methylmaleate hydratase (MMHTASE)
   2-Methylmaleate + H2O → D-erythro-3-Methylmalate  (cytosol)

11. 1,2-diacylglycerol 3-beta-D-glucose epimerase(n-C18 3) (MGDGE183_9_12_15)
   3-D-glucosyl-1,2-Diacylglycerol (n-C18 3) → 1,2-Diacyl-3-beta-D-galactosyl-sn-glycerol (n-C18 3)  (cytosol)

12. Superoxide oxidoreductase (SOR)
   2 H+ + 2 O2 → Hydrogen peroxide  (cytosol)

13. CTP:D-Tagatose 6-phosphate 1-phosphotransferase Galactose metabolism EC:2.7.1.11 (r0610)
   D-tagatofuranose 6-phosphate(2-) + CTP → D-tagatofuranose 1,6-bisphosphate(4-) + CDP C9H12N3O11P2 + H+  (cytosol)

14. Provitamin D3 synthase (PROVITS)
   Cholesterol + Nicotinamide adenine dinucleotide → 7-Dehydrocholesterol; Provitamin D3 + H+ + Nicotinamide adenine dinucleotide - reduced  (cytosol)

15. RXN-7746 (MOADC)
   2-methyl-3-oxosuccinate(2-) + H+ → 2-Oxobutanoate + CO2  (cytosol)

16. Naphthoate synthase a (NPHSa)
   O-Succinylbenzoyl-CoA + H+ → 1,4-Dihydroxy-2-naphthoyl-CoA + H2O  (cytosol)

17. 1-acylglycerol-3-phosphate O-acyltransferase 1(C18:0,C20:4) (AGPAT1_18_0_20_5)
   Lysophosphatidic acid(plasmodium,C18:0) + C20:4-CoA → Phosphatidic acid(plasmodium,C18:0,C20:4) + Coenzyme A  (cytosol)

18. Cadaverineoxidase (DAPO)
   1,5-Diaminopentane + O2 → 5-Aminopentanoate + H+ + Ammonium  (cytosol)

19. RXN-11410 (DGTP8OXO)
   DGTP C10H12N5O13P3 + 2 Hydroxide ion HO → 8-oxo-dGTP + H2O  (cytosol)

20. Mannosyltransferase rmn(a1-4)man (GTRMN14MANAB)
   GDP-D-mannose + Cytoplasmic O antigen group O:2 partial repeat unit (1) on undecaprenyl diphosphate carrier → Periplasmic O antigen group O:1 3 19 repeat unit on undecaprenyl diphosphate carrier + GDP + H+  (cytosol)

21. Arsanate reductase (ARSNR)
   Arsenate ion + Glutaredoxin → Arsenite + Glutaredoxin disulfide + 2 H+  (cytosol)

22. Thioredoxin (ubiquinone 10) reductase (NADH) (TRDR3)
   Ubiquinone-10 + H+ + Nicotinamide adenine dinucleotide - reduced → Ubiquinol-10 + Nicotinamide adenine dinucleotide  (cytosol)

23. Pyrodoxine-5-phosphate synthase a (PDX5PSa)
   O-Phospho-4-hydroxy-L-threonine + Nicotinamide adenine dinucleotide → 2-Amino-3-oxo-4-phosphonooxybutyrate + H+ + Nicotinamide adenine dinucleotide - reduced  (cytosol)

24. Phosphatidyl inositol 4-phosphate5-kinase(C16:0,C18:1) (PI4P5K_16_0_18_5)
   1-Phosphatidyl-1D-myo-inositol4-phosphate(plasmodium,C16:0,C18:1) + ATP → Phosphatidyl inositol4,5-bisphosphate(plasmodium,C16:0,C18:1) + ADP + H+  (cytosol)

25. UDP glucosyltransferase diacylglycerol (UGT2_LLA)
   0.01 Monoglucosyl 1 2 diacylglycerol + UDPglucose → 0.01 Diglucosyl 1 2 diacylglycerol + H+ + UDP  (cytosol)

26. Delta-6 desaturase (DES2_6B)
   Linoleoyl-ACP (n-C18 2ACP) + H+ + Nicotinamide adenine dinucleotide phosphate - reduced + O2 → G-linolenoilACP + 2 H2O + Nicotinamide adenine dinucleotide phosphate  (cytosol)

Genes: waaG, fabG, PA1827, PA4148, PA4162, PA3106, PA4786, PA5524, PA1750, PA2943, lpxC, kdsB, pssA, fabB, ilvC